De Novo Triacylglycerol Biosynthesis TG(i-20:0/a-17:0/i-22:0) (SMP0107484, PW108525)

Organism: Rattus norvegicus
Category: Metabolic

Description
A triglyceride (TG, triacylglycerol, TAG, or triacylglyceride) is an ester derived from glycerol and three fatty acids. Triglycerides are the main constituents of body fat in humans and other animals, as well as vegetable fat. They are also present in the blood to enable the bidirectional transference of adipose fat and blood glucose from the liver, and are a major component of human skin oils (Wikipedia). De novo biosynthesis of triglycerides is also known as the phosphatidic acid pathway, and it is mainly associated with the liver and adipose tissue. All membrane-localized enzymes are coloured dark green in the image. First, dihydroxyacetone phosphate (or glycerone phosphate) from glycolysis is used by the cytosolic enzyme glycerol-3-phosphate dehydrogenase [NAD(+)] to synthesize sn-glycerol 3-phosphate. Second, the mitochondrial outer membrane enzyme glycerol-3-phosphate acyltransferase esterifies an acyl-group to the sn-1 position of sn-glycerol 3-phosphate to form 1-acyl-sn-glycerol 3-phosphate (lysophosphatidic acid or LPA). The next three steps are localized to the endoplasmic reticulum membrane. The enzyme 1-acyl-sn-glycerol-3-phosphate acyltransferase converts LPA into phosphatidic acid (1,2-diacyl-sn-glycerol 3-phosphate) by esterifying an acyl-group to the sn-2 position of the glycerol backbone. Next, magnesium-dependent phosphatidate phosphatase catalyzes the conversion of phosphatidic acid into diacylglycerol. Last, the enzyme diacylglycerol O-acyltransferase synthesizes triacylglycerol from diacylglycerol and a fatty acyl-CoA.

Steps
1. NADH + Dihydroxyacetone phosphate + Hydrogen Ion => NAD + Glycerol 3-phosphate; catalyst: Glycerol-3-phosphate dehydrogenase [NAD(+)], cytoplasmic (Gpd1l)
2. Isoeicosanoyl-CoA + Glycerol 3-phosphate => Coenzyme A + LPA(i-20:0/0:0); catalyst: Glycerol-3-phosphate acyltransferase 2, mitochondrial (Gpat2)
3. Transport: LPA(i-20:0/0:0) [Mitochondrial Outer Membrane] => LPA(i-20:0/0:0) [Endoplasmic Reticulum Membrane]
4. Anteisoheptadecanoyl-CoA + LPA(i-20:0/0:0) => Coenzyme A + PA(i-20:0/a-17:0); catalyst: 1-acylglycerol-3-phosphate O-acyltransferase 1
5. Water + PA(i-20:0/a-17:0) => DG(i-20:0/a-17:0/0:0) + Phosphate; catalyst: Lipin 2
6. DG(i-20:0/a-17:0/0:0) + Isodocosanoyl-CoA => Coenzyme A + TG(i-20:0/a-17:0/i-22:0); catalyst: Diacylglycerol O-acyltransferase (Dgat1)

Linked pathways
Glycolysis via Dihydroxyacetone phosphate

Proteins
Glycerol-3-phosphate dehydrogenase [NAD(+)] (Gpd1l, D3ZAP9); Glycerol-3-phosphate acyltransferase 2, mitochondrial (Gpat2, D3ZI76); 1-acylglycerol-3-phosphate O-acyltransferase 1; Lipin 2; Diacylglycerol O-acyltransferase 1 (Dgat1, Q9ERM3)

Metabolites
Anteisoheptadecanoyl-CoA; Coenzyme A; DG(i-20:0/a-17:0/0:0); Dihydroxyacetone phosphate; Glycerol 3-phosphate; Hydrogen Ion; Isodocosanoyl-CoA; Isoeicosanoyl-CoA; LPA(i-20:0/0:0); NAD; NADH; PA(i-20:0/a-17:0); Phosphate; TG(i-20:0/a-17:0/i-22:0); Water